# Pinene, camphor and geraniol degradation - Acinetobacter baumannii AC29
KEGG pathway abw00907
Organism: Acinetobacter baumannii AC29 (Prokaryotes > Bacteria > other Gammaproteobacteria > Acinetobacter)
Derived from the reference map by orthology, which does not show that the pathway is active here.
Class: Metabolism > Metabolism of terpenoids and polyketides

## Reactions
- Geraniol => Geranial. Geraniol + NADP+ <=> Geranial + NADPH + H+ (R03581, EC 1.1.1.183). Catalysed by alcohol/geraniol dehydrogenase (NADP+): BL01_06735.
- Geranoyl-CoA => 3-(4-Methylpent-3-en-1-yl)pent-2-enedioyl-CoA. ATP + Geranoyl-CoA + HCO3- <=> ADP + Orthophosphate + 3-(4-Methylpent-3-en-1-yl)pent-2-enedioyl-CoA (R03494, EC 6.4.1.5). Catalysed by geranyl-CoA carboxylase alpha subunit: BL01_15695; geranyl-CoA carboxylase beta subunit: BL01_15710.
- 3-(4-Methylpent-3-en-1-yl)pent-2-enedioyl-CoA => 3-Hydroxy-3-(4-methylpent-3-en-1-yl)glutaryl-CoA. 3-Hydroxy-3-(4-methylpent-3-en-1-yl)glutaryl-CoA <=> 3-(4-Methylpent-3-en-1-yl)pent-2-enedioyl-CoA + H2O (R03493, EC 4.2.1.57). Catalysed by isohexenylglutaconyl-CoA hydratase: BL01_15700.
- 3-Hydroxy-3-(4-methylpent-3-en-1-yl)glutaryl-CoA => 7-Methyl-3-oxo-6-octenoyl-CoA. 3-Hydroxy-3-(4-methylpent-3-en-1-yl)glutaryl-CoA <=> 7-Methyl-3-oxo-6-octenoyl-CoA + Acetate (R08090, EC 4.1.3.4). Catalysed by hydroxymethylglutaryl-CoA lyase: BL01_02175.
- 7-Methyl-3-oxo-6-octenoyl-CoA => 5-Methylhex-4-enoyl-CoA. 7-Methyl-3-oxo-6-octenoyl-CoA + CoA <=> 5-Methylhex-4-enoyl-CoA + Acetyl-CoA (R08091, EC 2.3.1.16). Catalysed by acetyl-CoA acyltransferase: fadA (BL01_03290).
- (2E)-5-Methylhexa-2,4-dienoyl-CoA => 3-Hydroxy-5-methylhex-4-enoyl-CoA. (2E)-5-Methylhexa-2,4-dienoyl-CoA + H2O <=> 3-Hydroxy-5-methylhex-4-enoyl-CoA (R08093, EC 4.2.1.17). Catalysed by enoyl-CoA hydratase: BL01_18025, BL01_01185, BL01_02115; 3-hydroxyacyl-CoA dehydrogenase / enoyl-CoA hydratase / 3-hydroxybutyryl-CoA epimerase: BL01_10580; 3-hydroxyacyl-CoA dehydrogenase / enoyl-CoA hydratase / 3-hydroxybutyryl-CoA epimerase / enoyl-CoA isomerase: fadB (BL01_03285).
- 3-Hydroxy-5-methylhex-4-enoyl-CoA => 5-Methyl-3-oxo-4-hexenoyl-CoA. 3-Hydroxy-5-methylhex-4-enoyl-CoA + NAD+ <=> 5-Methyl-3-oxo-4-hexenoyl-CoA + NADH + H+ (R08094, EC 1.1.1.35). Catalysed by 3-hydroxyacyl-CoA dehydrogenase / enoyl-CoA hydratase / 3-hydroxybutyryl-CoA epimerase: BL01_10580; 3-hydroxyacyl-CoA dehydrogenase / enoyl-CoA hydratase / 3-hydroxybutyryl-CoA epimerase / enoyl-CoA isomerase: fadB.
- 5-Methyl-3-oxo-4-hexenoyl-CoA => 3-Methylcrotonyl-CoA. 5-Methyl-3-oxo-4-hexenoyl-CoA + CoA <=> 3-Methylcrotonyl-CoA + Acetyl-CoA (R08095, EC 2.3.1.16). Catalysed by acetyl-CoA acyltransferase: fadA.
- cis-2-Methyl-5-isopropylhexa-2,5-dienoyl-CoA => 3-Hydroxy-2,6-dimethyl-5-methylene-heptanoyl-CoA. cis-2-Methyl-5-isopropylhexa-2,5-dienoyl-CoA + H2O <=> 3-Hydroxy-2,6-dimethyl-5-methylene-heptanoyl-CoA (R06411, EC 4.2.1.17). Catalysed by enoyl-CoA hydratase: BL01_18025, BL01_01185, BL01_02115; 3-hydroxyacyl-CoA dehydrogenase / enoyl-CoA hydratase / 3-hydroxybutyryl-CoA epimerase: BL01_10580; 3-hydroxyacyl-CoA dehydrogenase / enoyl-CoA hydratase / 3-hydroxybutyryl-CoA epimerase / enoyl-CoA isomerase: fadB.
- trans-2-Methyl-5-isopropylhexa-2,5-dienoyl-CoA => 3-Hydroxy-2,6-dimethyl-5-methylene-heptanoyl-CoA. trans-2-Methyl-5-isopropylhexa-2,5-dienoyl-CoA + H2O <=> 3-Hydroxy-2,6-dimethyl-5-methylene-heptanoyl-CoA (R06412, EC 4.2.1.17). Catalysed by enoyl-CoA hydratase: BL01_18025, BL01_01185, BL01_02115; 3-hydroxyacyl-CoA dehydrogenase / enoyl-CoA hydratase / 3-hydroxybutyryl-CoA epimerase: BL01_10580; 3-hydroxyacyl-CoA dehydrogenase / enoyl-CoA hydratase / 3-hydroxybutyryl-CoA epimerase / enoyl-CoA isomerase: fadB.
- Nerol => cis-Citral. Nerol + NADP+ <=> cis-Citral + NADPH + H+ (R08083, EC 1.1.1.183). Catalysed by alcohol/geraniol dehydrogenase (NADP+): BL01_06735.
- Links (R)-(+)-Citronellal and Citronellate. (R)-(+)-Citronellal + NAD+ + H2O <=> Citronellate + NADH + H+ (R08087, EC 1.2.1.-). Catalysed by citronellol/citronellal dehydrogenase: BL01_15715.
- Citronellate => Citronellyl-CoA. Citronellate + CoA + ATP <=> Citronellyl-CoA + AMP + Diphosphate (R08088, EC 6.2.1.-). Catalysed by citronellyl-CoA synthetase: BL01_02820.
- Citronellyl-CoA => Geranoyl-CoA. Citronellyl-CoA + Acceptor <=> Geranoyl-CoA + Reduced acceptor (R08089, EC 1.3.99.-). Catalysed by citronellyl-CoA dehydrogenase: BL01_15705.
- Links (S)-(-)-Citronellal and Citronellate. (S)-(-)-Citronellal + NAD+ + H2O <=> Citronellate + NADH + H+ (R08096, EC 1.2.1.-). Catalysed by citronellol/citronellal dehydrogenase: BL01_15715.
- Links beta-Citronellol and (R)-(+)-Citronellal. beta-Citronellol + NAD+ <=> (R)-(+)-Citronellal + NADH + H+ (R10125, EC 1.1.1.-). Catalysed by citronellol/citronellal dehydrogenase: BL01_15715.
- Links (-)-Citronellol and (S)-(-)-Citronellal. (-)-Citronellol + NAD+ <=> (S)-(-)-Citronellal + NADH + H+ (R10126, EC 1.1.1.-). Catalysed by citronellol/citronellal dehydrogenase: BL01_15715.
